A KEGG organism pathway
Organism: Neisseria meningitidis H44/76 (serogroup B) (Prokaryotes > Bacteria > Betaproteobacteria > Neisseria)
The steps and any description are KEGG's general ones. This genome's genes are matched to them by orthology.

Genes:
recJ (NMBH4476_1344): single-stranded-DNA-specific exonuclease RecJ [K07462; EC 3.1.-.-]
NMBH4476_0760: single-strand binding protein [K03111]
recO (NMBH4476_0440): DNA repair protein RecO [K03584]
recR (NMBH4476_0976): recombination protein RecR [K06187]
recA (NMBH4476_0775): protein RecA [K03553]
NMBH4476_1920: DNA polymerase I [K02335; EC 2.7.7.7]
ruvA (NMBH4476_0259): Holliday junction DNA helicase RuvA [K03550]
ruvB (NMBH4476_0970): Holliday junction DNA helicase RuvB [K03551; EC 5.6.2.4]
ruvC (NMBH4476_0800): crossover junction endodeoxyribonuclease RuvC [K01159; EC 3.1.21.10]
recG (NMBH4476_1736): ATP-dependent DNA helicase RecG [K03655; EC 5.6.2.4]
recB (NMBH4476_1399): exodeoxyribonuclease V, beta subunit [K03582; EC 3.1.11.5]
recC (NMBH4476_0501): exodeoxyribonuclease V, gamma subunit [K03583; EC 3.1.11.5]
recD (NMBH4476_0980): exodeoxyribonuclease V, alpha subunit [K03581; EC 3.1.11.5]
NMBH4476_1772: DNA polymerase III, alpha subunit [K02337; EC 2.7.7.7]
dnaN (NMBH4476_1842): DNA polymerase III, beta subunit [K02338; EC 2.7.7.7]
dnaX (NMBH4476_0777): DNA polymerase III, subunits gamma and tau [K02343; EC 2.7.7.7]
holA (NMBH4476_1481): DNA polymerase III, delta subunit [K02340; EC 2.7.7.7]
NMBH4476_1415: DNA polymerase III, delta' subunit [K02341; EC 2.7.7.7]
dnaQ (NMBH4476_0715): DNA polymerase III, epsilon subunit [K02342; EC 2.7.7.7]
NMBH4476_0769: exonuclease, DNA polymerase III, epsilon subunit [K02342; EC 2.7.7.7]
NMBH4476_0663: DNA polymerase III, chi subunit [K02339; EC 2.7.7.7]
priA (NMBH4476_1639): primosomal protein N' [K04066; EC 5.6.2.4]
NMBH4476_0893: putative primosomal replication protein N [K02686]

The pathway described above: Homologous recombination - Neisseria meningitidis H44/76 (serogroup B)
KEGG pathway nmh03440
Class: Genetic Information Processing > Replication and repair
